# Microbial metabolism in diverse environments - Helicobacter pylori Puno120
KEGG pathway hep01120
Organism: Helicobacter pylori Puno120 (Prokaryotes > Bacteria > Campylobacterota > Helicobacter)
The steps and any description are KEGG's general ones. This genome's genes are matched to them by orthology.
Class: Pathway map

[Pentose phosphate pathway, non-oxidative phase, fructose-6P => ribose-5P (module M00007, complete in this genome)]
Step 1: D-Fructose 6-phosphate + D-Glyceraldehyde 3-phosphate <=> D-Erythrose 4-phosphate + D-Xylulose 5-phosphate (R01067, EC 2.2.1.1). Catalysed by transketolase: HPPN120_01830.
Step 2: D-Erythrose 4-phosphate + D-Fructose 6-phosphate <=> Sedoheptulose 7-phosphate + D-Glyceraldehyde 3-phosphate. Sedoheptulose 7-phosphate + D-Glyceraldehyde 3-phosphate <=> D-Erythrose 4-phosphate + D-Fructose 6-phosphate (R08575, EC 2.2.1.2). Catalysed by transaldolase: HPPN120_07325.
Step 3: Sedoheptulose 7-phosphate + D-Glyceraldehyde 3-phosphate <=> D-Ribose 5-phosphate + D-Xylulose 5-phosphate (R01641, EC 2.2.1.1). Catalysed by transketolase: HPPN120_01830.
Step 4: D-Xylulose 5-phosphate <=> D-Ribulose 5-phosphate. D-Ribulose 5-phosphate <=> D-Xylulose 5-phosphate (R01529, EC 5.1.3.1). Catalysed by ribulose-phosphate 3-epimerase: HPPN120_07750.
Step 5: D-Ribulose 5-phosphate <=> D-Ribose 5-phosphate. D-Ribose 5-phosphate <=> D-Ribulose 5-phosphate (R01056, EC 5.3.1.6). Catalysed by ribose 5-phosphate isomerase B: HPPN120_02825.

[Entner-Doudoroff pathway, glucose-6P => glyceraldehyde-3P + pyruvate (module M00008, complete in this genome)]
Step 1: beta-D-Glucose 6-phosphate <=> D-Glucono-1,5-lactone 6-phosphate. beta-D-Glucose 6-phosphate + NADP+ <=> D-Glucono-1,5-lactone 6-phosphate + NADPH + H+ (R02736, EC 1.1.1.363, 1.1.1.49). Catalysed by glucose-6-phosphate 1-dehydrogenase: HPPN120_05335.
Step 2: D-Glucono-1,5-lactone 6-phosphate <=> 6-Phospho-D-gluconate. D-Glucono-1,5-lactone 6-phosphate + H2O <=> 6-Phospho-D-gluconate (R02035, EC 3.1.1.31). Catalysed by 6-phosphogluconolactonase: HPPN120_05340.
Step 3: 6-Phospho-D-gluconate <=> 2-Dehydro-3-deoxy-6-phospho-D-gluconate. 6-Phospho-D-gluconate <=> 2-Dehydro-3-deoxy-6-phospho-D-gluconate + H2O (R02036, EC 4.2.1.12). Catalysed by phosphogluconate dehydratase: HPPN120_05330.
Step 4: 2-Dehydro-3-deoxy-6-phospho-D-gluconate <=> D-Glyceraldehyde 3-phosphate + Pyruvate (R05605, EC 4.1.2.14). Catalysed by 2-dehydro-3-deoxyphosphogluconate aldolase / (4S)-4-hydroxy-2-oxoglutarate aldolase: HPPN120_05325.

[Phosphate acetyltransferase-acetate kinase pathway, acetyl-CoA => acetate (module M00579, complete in this genome)]
Step 1: Acetyl-CoA <=> Acetyl phosphate. Acetyl-CoA + Orthophosphate <=> CoA + Acetyl phosphate (R00230, EC 2.3.1.8). Catalysed by phosphate acetyltransferase: HPPN120_04465.
Step 2: Acetyl phosphate <=> Acetate. ATP + Acetate <=> ADP + Acetyl phosphate (R00315, EC 2.7.2.1). Catalysed by acetate kinase: HPPN120_04460.

[Reductive pentose phosphate cycle (Calvin cycle) (module M00165, partly present)]
Step 1: CO2 + D-Ribulose 1,5-bisphosphate <=> 3-Phospho-D-glycerate. Reaction R00024. No gene is listed for this step.
Step 2: 3-Phospho-D-glycerate <=> 3-Phospho-D-glyceroyl phosphate. ATP + 3-Phospho-D-glycerate <=> ADP + 3-Phospho-D-glyceroyl phosphate (R01512, EC 2.7.2.3). Catalysed by phosphoglycerate kinase: pgk (HPPN120_06615).
Step 3: 3-Phospho-D-glyceroyl phosphate <=> D-Glyceraldehyde 3-phosphate. D-Glyceraldehyde 3-phosphate + Orthophosphate + NAD+ <=> 3-Phospho-D-glyceroyl phosphate + NADH + H+ (R01061, EC 1.2.1.12). Catalysed by glyceraldehyde 3-phosphate dehydrogenase (phosphorylating): HPPN120_04535, HPPN120_06620.
Step 4: D-Glyceraldehyde 3-phosphate <=> Glycerone phosphate (R01015, EC 5.3.1.1). Catalysed by triosephosphate isomerase (TIM): tpiA (HPPN120_00985).
Step 5: D-Glyceraldehyde 3-phosphate + Glycerone phosphate <=> D-Fructose 1,6-bisphosphate. D-Fructose 1,6-bisphosphate <=> Glycerone phosphate + D-Glyceraldehyde 3-phosphate (R01068, EC 4.1.2.13). Catalysed by fructose-bisphosphate aldolase, class II: HPPN120_00895.
Step 6: D-Fructose 1,6-bisphosphate <=> D-Fructose 6-phosphate. D-Fructose 1,6-bisphosphate + H2O <=> D-Fructose 6-phosphate + Orthophosphate (R00762, EC 3.1.3.11). Catalysed by fructose-1,6-bisphosphatase I: HPPN120_07755.
Step 7: D-Fructose 6-phosphate + D-Glyceraldehyde 3-phosphate <=> D-Erythrose 4-phosphate + D-Xylulose 5-phosphate. Reaction R01067 (HPPN120_01830), as in step 1 of module M00007.
Step 8: D-Erythrose 4-phosphate + Glycerone phosphate <=> Sedoheptulose 1,7-bisphosphate. Sedoheptulose 1,7-bisphosphate <=> Glycerone phosphate + D-Erythrose 4-phosphate (R01829, EC 4.1.2.13). Catalysed by fructose-bisphosphate aldolase, class II: HPPN120_00895.
Step 9: From the product of step 7: D-Erythrose 4-phosphate + D-Fructose 6-phosphate <=> Sedoheptulose 7-phosphate + D-Glyceraldehyde 3-phosphate. Reaction R08575 (HPPN120_07325), as in step 2 of module M00007.
Step 10: From the product of step 8: Sedoheptulose 1,7-bisphosphate <=> Sedoheptulose 7-phosphate. Reaction R01845. No gene is listed for this step.
Step 11: Sedoheptulose 7-phosphate + D-Glyceraldehyde 3-phosphate <=> D-Ribose 5-phosphate + D-Xylulose 5-phosphate. Reaction R01641 (HPPN120_01830), as in step 3 of module M00007.
Step 12: D-Ribose 5-phosphate <=> D-Ribulose 5-phosphate. Reaction R01056 (HPPN120_02825), as in step 5 of module M00007.
Step 13: From the product of step 11: D-Xylulose 5-phosphate <=> D-Ribulose 5-phosphate. Reaction R01529 (HPPN120_07750), as in step 4 of module M00007.
Step 14: D-Ribulose 5-phosphate <=> D-Ribulose 1,5-bisphosphate. Reaction R01523. No gene is listed for this step.

[Pentose phosphate pathway (Pentose phosphate cycle) (module M00004, partly present)]
Step 1: beta-D-Glucose 6-phosphate <=> D-Glucono-1,5-lactone 6-phosphate. Reaction R02736 (HPPN120_05335), as in step 1 of module M00008. Alternatively: beta-D-Glucose 6-phosphate + NAD+ <=> D-Glucono-1,5-lactone 6-phosphate + NADH + H+ (R10907, EC 1.1.1.363). Catalysed by glucose-6-phosphate 1-dehydrogenase: HPPN120_05335.
Step 2: D-Glucono-1,5-lactone 6-phosphate <=> 6-Phospho-D-gluconate. Reaction R02035 (HPPN120_05340), as in step 2 of module M00008.
Step 3: 6-Phospho-D-gluconate <=> D-Ribulose 5-phosphate. Reaction R01528 or R10221. No gene is listed for this step.
Step 4: D-Ribulose 5-phosphate <=> D-Xylulose 5-phosphate. Reaction R01529 (HPPN120_07750), as in step 4 of module M00007.
Step 5: From the product of step 3: D-Ribulose 5-phosphate <=> D-Ribose 5-phosphate. Reaction R01056 (HPPN120_02825), as in step 5 of module M00007.
Step 6: D-Ribose 5-phosphate + D-Xylulose 5-phosphate <=> Sedoheptulose 7-phosphate + D-Glyceraldehyde 3-phosphate. Reaction R01641 (HPPN120_01830), as in step 3 of module M00007.
Step 7: Sedoheptulose 7-phosphate + D-Glyceraldehyde 3-phosphate <=> D-Erythrose 4-phosphate + D-Fructose 6-phosphate. Reaction R08575 (HPPN120_07325), as in step 2 of module M00007.
Step 8: D-Erythrose 4-phosphate + D-Xylulose 5-phosphate <=> D-Fructose 6-phosphate + D-Glyceraldehyde 3-phosphate. Reaction R01067 (HPPN120_01830), as in step 1 of module M00007.
Step 9: D-Fructose 6-phosphate <=> alpha-D-Glucose 6-phosphate. alpha-D-Glucose 6-phosphate <=> D-Fructose 6-phosphate (R13199, EC 5.3.1.9). Catalysed by glucose-6-phosphate isomerase: pgi (HPPN120_05690).
Step 10: alpha-D-Glucose 6-phosphate <=> beta-D-Glucose 6-phosphate (R02739, EC 5.3.1.9). Catalysed by glucose-6-phosphate isomerase: pgi.

[Reductive citrate cycle (Arnon-Buchanan cycle) (module M00173, partly present)]
Step 1: Acetyl-CoA <=> Pyruvate. 2 Reduced ferredoxin + Acetyl-CoA + CO2 + 2 H+ <=> 2 Oxidized ferredoxin + Pyruvate + CoA (R01196, EC 1.2.7.1, 1.2.7.11). Catalysed by pyruvate ferredoxin oxidoreductase alpha subunit: porA (HPPN120_05390); pyruvate ferredoxin oxidoreductase beta subunit: HPPN120_05395; pyruvate ferredoxin oxidoreductase delta subunit: porD (HPPN120_05385); pyruvate ferredoxin oxidoreductase gamma subunit: HPPN120_05380; 2-oxoglutarate/2-oxoacid ferredoxin oxidoreductase subunit alpha: oorA (HPPN120_02905); 2-oxoglutarate/2-oxoacid ferredoxin oxidoreductase subunit beta: oorB (HPPN120_02910). Alternatively: Pyruvate + CoA + Oxidized flavodoxin <=> Acetyl-CoA + CO2 + Reduced flavodoxin (R10866, EC 1.2.8.1). Catalysed by pyruvate synthase (flavodoxin) subunit A: porA; pyruvate synthase (flavodoxin) subunit B: HPPN120_05395; pyruvate synthase (flavodoxin) subunit C: HPPN120_05380; pyruvate synthase (flavodoxin) subunit D: porD.
Step 2: Pyruvate <=> Phosphoenolpyruvate. ATP + Pyruvate + H2O <=> AMP + Phosphoenolpyruvate + Orthophosphate (R00199, EC 2.7.9.2). Catalysed by pyruvate, water dikinase: HPPN120_00620.
Step 3: Phosphoenolpyruvate <=> Oxaloacetate. Reaction R00345. No gene is listed for this step.
Step 4: Oxaloacetate <=> (S)-Malate. Reaction R00342. No gene is listed for this step.
Step 5: (S)-Malate <=> Fumarate. (S)-Malate <=> Fumarate + H2O (R01082, EC 4.2.1.2). Catalysed by fumarate hydratase, class II: fumC (HPPN120_06515).
Step 6: Fumarate <=> Succinate. Quinone + Succinate <=> Hydroquinone + Fumarate (R02164, EC 1.3.5.1). Catalysed by succinate dehydrogenase flavoprotein subunit: HPPN120_00975; succinate dehydrogenase iron-sulfur subunit: frdB (HPPN120_00970); succinate dehydrogenase subunit C: HPPN120_00980.
Step 7: Succinate <=> Succinyl-CoA. Reaction R00405. No gene is listed for this step.
Step 8: Succinyl-CoA <=> 2-Oxoglutarate. 2 Reduced ferredoxin + Succinyl-CoA + CO2 + 2 H+ <=> 2 Oxidized ferredoxin + 2-Oxoglutarate + CoA (R01197, EC 1.2.7.11, 1.2.7.3). Catalysed by 2-oxoglutarate/2-oxoacid ferredoxin oxidoreductase subunit alpha: oorA; 2-oxoglutarate/2-oxoacid ferredoxin oxidoreductase subunit beta: oorB; 2-oxoglutarate ferredoxin oxidoreductase subunit delta: oorD (HPPN120_02900); 2-oxoglutarate ferredoxin oxidoreductase subunit gamma: oorC (HPPN120_02915).
Step 9: 2-Oxoglutarate <=> Isocitrate. Isocitrate + NADP+ <=> 2-Oxoglutarate + CO2 + NADPH + H+ (R00267, EC 1.1.1.42). Catalysed by isocitrate dehydrogenase: HPPN120_00130.
Step 10: Isocitrate <=> cis-Aconitate. Isocitrate <=> cis-Aconitate + H2O (R01900, EC 4.2.1.3). Catalysed by aconitate hydratase 2 / 2-methylisocitrate dehydratase: HPPN120_03855.
Step 11: cis-Aconitate <=> Citrate. Citrate <=> cis-Aconitate + H2O (R01325, EC 4.2.1.3). Catalysed by aconitate hydratase 2 / 2-methylisocitrate dehydratase: HPPN120_03855.
Step 12: Citrate <=> (3S)-Citryl-CoA. Reaction R01322. No gene is listed for this step.
Step 13: (3S)-Citryl-CoA <=> Oxaloacetate + Acetyl-CoA. Reaction R00354. No gene is listed for this step.

[Further reactions]
  Acetyl-CoA <=> Malonyl-CoA. ATP + Acetyl-CoA + HCO3- <=> ADP + Orthophosphate + Malonyl-CoA (R00742, EC 6.4.1.2). Catalysed by acetyl-CoA carboxylase, biotin carboxylase subunit: HPPN120_05250; acetyl-CoA carboxylase carboxyl transferase subunit alpha: HPPN120_02735; acetyl-CoA carboxylase carboxyl transferase subunit beta: HPPN120_04680; acetyl-CoA carboxylase biotin carboxyl carrier protein: HPPN120_05245.
  Acetoacetyl-CoA <=> Acetyl-CoA. 2 Acetyl-CoA <=> CoA + Acetoacetyl-CoA (R00238, EC 2.3.1.9). Catalysed by acetyl-CoA C-acetyltransferase: HPPN120_03270.
  2-Hydroxymuconate <=> gamma-Oxalocrotonate (R03966, EC 5.3.2.6). Catalysed by 4-oxalocrotonate tautomerase: HPPN120_04550.
  2-Hydroxy-5-methyl-cis,cis-muconate <=> 2-Oxo-5-methyl-cis-muconate (R05389, EC 5.3.2.6). Catalysed by 4-oxalocrotonate tautomerase: HPPN120_04550.
  Oxaloacetate + Acetyl-CoA <=> Citrate. Citrate + CoA <=> Acetyl-CoA + H2O + Oxaloacetate (R00351, EC 2.3.3.1). Catalysed by citrate synthase: gltA (HPPN120_00125).
  Isocitrate <=> Oxalosuccinate. Isocitrate + NADP+ <=> Oxalosuccinate + NADPH + H+ (R01899, EC 1.1.1.42). Catalysed by isocitrate dehydrogenase: HPPN120_00130.
  Oxalosuccinate <=> 2-Oxoglutarate. Oxalosuccinate <=> 2-Oxoglutarate + CO2 (R00268, EC 1.1.1.42). Catalysed by isocitrate dehydrogenase: HPPN120_00130.
  2-Oxoglutarate <=> L-Glutamate. L-Glutamate + NADP+ + H2O <=> 2-Oxoglutarate + Ammonia + NADPH + H+ (R00248, EC 1.4.1.4). Catalysed by glutamate dehydrogenase (NADP+): HPPN120_05200.
  Glycine <=> L-Serine. 5,10-Methylenetetrahydrofolate + Glycine + H2O <=> Tetrahydrofolate + L-Serine (R00945, EC 2.1.2.1). Catalysed by glycine hydroxymethyltransferase: HPPN120_00935.
  2-Phospho-D-glycerate <=> Phosphoenolpyruvate. 2-Phospho-D-glycerate <=> Phosphoenolpyruvate + H2O (R00658, EC 4.2.1.11). Catalysed by enolase 1/2/3: eno (HPPN120_00795).
  10-Formyltetrahydrofolate <=> 5,10-Methenyltetrahydrofolate. 5,10-Methenyltetrahydrofolate + H2O <=> 10-Formyltetrahydrofolate + H+ (R01655, EC 3.5.4.9). Catalysed by methylenetetrahydrofolate dehydrogenase (NADP+) / methenyltetrahydrofolate cyclohydrolase: HPPN120_02840.
  5,10-Methenyltetrahydrofolate <=> 5,10-Methylenetetrahydrofolate. 5,10-Methylenetetrahydrofolate + NADP+ <=> 5,10-Methenyltetrahydrofolate + NADPH (R01220, EC 1.5.1.5). Catalysed by methylenetetrahydrofolate dehydrogenase (NADP+) / methenyltetrahydrofolate cyclohydrolase: HPPN120_02840.
  L-Aspartate <=> 4-Phospho-L-aspartate. ATP + L-Aspartate <=> ADP + 4-Phospho-L-aspartate (R00480, EC 2.7.2.4). Catalysed by aspartate kinase: HPPN120_06015.
  4-Phospho-L-aspartate <=> L-Aspartate 4-semialdehyde. L-Aspartate 4-semialdehyde + Orthophosphate + NADP+ <=> 4-Phospho-L-aspartate + NADPH + H+ (R02291, EC 1.2.1.11). Catalysed by aspartate-semialdehyde dehydrogenase: HPPN120_05815.
  (Z)-But-2-ene-1,2,3-tricarboxylate <=> (2S,3R)-3-Hydroxybutane-1,2,3-tricarboxylate. (2S,3R)-3-Hydroxybutane-1,2,3-tricarboxylate <=> (Z)-But-2-ene-1,2,3-tricarboxylate + H2O (R04425, EC 4.2.1.99). Catalysed by aconitate hydratase 2 / 2-methylisocitrate dehydratase: HPPN120_03855.
  (S)-Malate <=> Oxaloacetate. (S)-Malate + Quinone <=> Oxaloacetate + Hydroquinone (R00361, EC 1.1.5.4). Catalysed by malate dehydrogenase (quinone): HPPN120_00435.
  Glycolate <=> Glyoxylate. Glycolate + Oxygen <=> Glyoxylate + Hydrogen peroxide (R00475, EC 1.1.3.15). Catalysed by glycolate dehydrogenase FAD-linked subunit: HPPN120_02460.
  Glycolate <=> Glyoxylate. Glycolate + Acceptor <=> Glyoxylate + Reduced acceptor (R00476, EC 1.1.99.14). Catalysed by glycolate dehydrogenase FAD-linked subunit: HPPN120_02460.
  L-Glutamate <=> L-Glutamyl-tRNA(Glu). tRNA(Glu) + L-Glutamate + ATP <=> L-Glutamyl-tRNA(Glu) + Diphosphate + AMP (R05578, EC 6.1.1.17). Catalysed by glutamyl-tRNA synthetase: gltX (HPPN120_02305).
  L-Glutamyl-tRNA(Glu) <=> (S)-4-Amino-5-oxopentanoate. L-Glutamyl-tRNA(Glu) + NADPH + H+ <=> (S)-4-Amino-5-oxopentanoate + tRNA(Glu) + NADP+ (R04109, EC 1.2.1.70). Catalysed by glutamyl-tRNA reductase: hemA (HPPN120_01220).
  (S)-4-Amino-5-oxopentanoate <=> 5-Aminolevulinate. 5-Aminolevulinate <=> (S)-4-Amino-5-oxopentanoate (R02272, EC 5.4.3.8). Catalysed by glutamate-1-semialdehyde 2,1-aminomutase: HPPN120_01555.
  5-Aminolevulinate <=> Porphobilinogen. 2 5-Aminolevulinate <=> Porphobilinogen + 2 H2O (R00036, EC 4.2.1.24). Catalysed by porphobilinogen synthase: HPPN120_00835.
  Porphobilinogen <=> Hydroxymethylbilane. 4 Porphobilinogen + H2O <=> Hydroxymethylbilane + 4 Ammonia (R00084, EC 2.5.1.61). Catalysed by hydroxymethylbilane synthase: hemC (HPPN120_01210).
  Hydroxymethylbilane <=> Uroporphyrinogen III. Hydroxymethylbilane <=> Uroporphyrinogen III + H2O (R03165, EC 4.2.1.75). Catalysed by uroporphyrinogen-III synthase: hemD (HPPN120_05985).
  3-Phospho-D-glycerate <=> 3-Phosphonooxypyruvate. 3-Phospho-D-glycerate + NAD+ <=> 3-Phosphonooxypyruvate + NADH + H+ (R01513, EC 1.1.1.95). Catalysed by D-3-phosphoglycerate dehydrogenase / 2-oxoglutarate reductase: HPPN120_05105.
  D-Ribose 5-phosphate <=> 5-Phospho-alpha-D-ribose 1-diphosphate. ATP + D-Ribose 5-phosphate <=> AMP + 5-Phospho-alpha-D-ribose 1-diphosphate (R01049, EC 2.7.6.1). Catalysed by ribose-phosphate pyrophosphokinase: HPPN120_03660.
  L-Serine <=> O-Acetyl-L-serine. L-Serine + Acetyl-CoA <=> O-Acetyl-L-serine + CoA (R00586, EC 2.3.1.30). Catalysed by serine O-acetyltransferase: HPPN120_05925.
  Hydrogen sulfide + O-Acetyl-L-serine <=> Acetate + L-Cysteine. O-Acetyl-L-serine + Hydrogen sulfide <=> L-Cysteine + Acetate (R00897, EC 2.5.1.47). Catalysed by cysteine synthase: HPPN120_00555.
  L-Serine <=> 5,10-Methylenetetrahydromethanopterin. L-Serine + 5,6,7,8-Tetrahydromethanopterin <=> 5,10-Methylenetetrahydromethanopterin + Glycine + H2O (R09099, EC 2.1.2.1). Catalysed by glycine hydroxymethyltransferase: HPPN120_00935.
  2-Phospho-D-glycerate <=> 3-Phospho-D-glycerate (R01518, EC 5.4.2.12). Catalysed by 2,3-bisphosphoglycerate-independent phosphoglycerate mutase: HPPN120_04805.
  alpha-D-Glucose 6-phosphate <=> beta-D-Fructose 6-phosphate (R02740, EC 5.3.1.9). Catalysed by glucose-6-phosphate isomerase: pgi.
  4-Hydroxybenzoate <=> Phenol. 4-Hydroxybenzoate <=> Phenol + CO2 (R01238, EC 4.1.1.61). Catalysed by flavin prenyltransferase: HPPN120_07225.
  L-Aspartate 4-semialdehyde <=> (2S,4S)-4-Hydroxy-2,3,4,5-tetrahydrodipicolinate. L-Aspartate 4-semialdehyde + Pyruvate <=> (2S,4S)-4-Hydroxy-2,3,4,5-tetrahydrodipicolinate + H2O (R10147, EC 4.3.3.7). Catalysed by 4-hydroxy-tetrahydrodipicolinate synthase: HPPN120_02205.
  Urea <=> HCO3- + Ammonia. Urea + 2 H2O <=> HCO3- + 2 Ammonia (R13420, EC 3.5.1.5). Catalysed by urease subunit alpha: ureB (HPPN120_00360); urease subunit gamma/beta: HPPN120_00365.
  Ammonia <=> L-Glutamine. ATP + L-Glutamate + Ammonia <=> ADP + Orthophosphate + L-Glutamine (R00253, EC 6.3.1.2). Catalysed by glutamine synthetase: HPPN120_02480.
  Acrylic acid <=> Acrylamide. Acrylic acid + Ammonia <=> Acrylamide + H2O (R05551, EC 3.5.1.4). Catalysed by amidase: amiE (HPPN120_01495).
  D-Glucose 1-phosphate <=> UDP-glucose. UTP + D-Glucose 1-phosphate <=> Diphosphate + UDP-glucose (R00289, EC 2.7.7.9). Catalysed by UTP--glucose-1-phosphate uridylyltransferase: HPPN120_03485.
  O-Phospho-L-serine <=> L-Serine. O-Phospho-L-serine + H2O <=> L-Serine + Orthophosphate (R00582, EC 3.1.3.3). Catalysed by phosphoserine phosphatase: HPPN120_03455.
  Ethanol <=> Acetaldehyde. Ethanol + NADP+ <=> Acetaldehyde + NADPH + H+ (R00746, EC 1.1.1.2). Catalysed by alcohol dehydrogenase (NADP+): HPPN120_05350.
  D-Fructose 1-phosphate <=> Glycerone phosphate. D-Fructose 1-phosphate <=> Glycerone phosphate + D-Glyceraldehyde (R02568, EC 4.1.2.13). Catalysed by fructose-bisphosphate aldolase, class II: HPPN120_00895.
  beta-D-Glucose <=> beta-D-Glucose 6-phosphate. ATP + beta-D-Glucose <=> ADP + beta-D-Glucose 6-phosphate (R01600, EC 2.7.1.2). Catalysed by glucokinase: glk (HPPN120_05345).
  alpha-D-Glucose <=> alpha-D-Glucose 6-phosphate. ATP + alpha-D-Glucose <=> ADP + alpha-D-Glucose 6-phosphate (R01786, EC 2.7.1.2). Catalysed by glucokinase: glk.
  D-Glucose 1-phosphate <=> alpha-D-Glucose 6-phosphate (R00959, EC 5.4.2.2). Catalysed by phosphomannomutase / phosphoglucomutase: HPPN120_06270.
  L-Homoserine <=> O-Phospho-L-homoserine. ATP + L-Homoserine <=> ADP + O-Phospho-L-homoserine (R01771, EC 2.7.1.39). Catalysed by homoserine kinase: HPPN120_02010.
  O-Phospho-L-homoserine <=> L-Threonine. O-Phospho-L-homoserine + H2O <=> L-Threonine + Orthophosphate (R01466, EC 4.2.3.1). Catalysed by threonine synthase: HPPN120_00500.
  L-Homoserine <=> L-Aspartate 4-semialdehyde. L-Homoserine + NAD+ <=> L-Aspartate 4-semialdehyde + NADH + H+ (R01773, EC 1.1.1.3). Catalysed by homoserine dehydrogenase: HPPN120_04060.
  L-Homoserine <=> L-Aspartate 4-semialdehyde. L-Homoserine + NADP+ <=> L-Aspartate 4-semialdehyde + NADPH + H+ (R01775, EC 1.1.1.3). Catalysed by homoserine dehydrogenase: HPPN120_04060.
  Trimethylamine N-oxide <=> Trimethylamine. Trimethylamine + 2 Ferricytochrome c + H2O <=> Trimethylamine N-oxide + 2 Ferrocytochrome c + 2 H+ (R02560, EC 1.7.2.3). Catalysed by trimethylamine-N-oxide reductase (cytochrome c): HPPN120_05055.
  N-Succinyl-LL-2,6-diaminoheptanedioate <=> LL-2,6-Diaminoheptanedioate. N-Succinyl-LL-2,6-diaminoheptanedioate + H2O <=> Succinate + LL-2,6-Diaminoheptanedioate (R02734, EC 3.5.1.18). Catalysed by succinyl-diaminopimelate desuccinylase: HPPN120_01080.
  LL-2,6-Diaminoheptanedioate <=> meso-2,6-Diaminoheptanedioate (R02735, EC 5.1.1.7). Catalysed by diaminopimelate epimerase: dapF (HPPN120_02785).
  meso-2,6-Diaminoheptanedioate <=> L-Lysine. meso-2,6-Diaminoheptanedioate <=> L-Lysine + CO2 (R00451, EC 4.1.1.20). Catalysed by diaminopimelate decarboxylase: HPPN120_01475.
  L-Fuculose 1-phosphate <=> (S)-Lactaldehyde + Glycerone phosphate. L-Fuculose 1-phosphate <=> Glycerone phosphate + (S)-Lactaldehyde (R02262, EC 4.1.2.17). Catalysed by L-fuculose-phosphate aldolase: HPPN120_00580.
  D-Allose 6-phosphate <=> D-Allulose 6-phosphate (R09030, EC 5.3.1.6). Catalysed by ribose 5-phosphate isomerase B: HPPN120_02825.
  2,3,4,5-Tetrahydrodipicolinate <=> (2S,4S)-4-Hydroxy-2,3,4,5-tetrahydrodipicolinate. 2,3,4,5-Tetrahydrodipicolinate + NAD+ + H2O <=> (2S,4S)-4-Hydroxy-2,3,4,5-tetrahydrodipicolinate + NADH + H+ (R04198, EC 1.17.1.8). Catalysed by 4-hydroxy-tetrahydrodipicolinate reductase: HPPN120_02465.
  2,3,4,5-Tetrahydrodipicolinate <=> (2S,4S)-4-Hydroxy-2,3,4,5-tetrahydrodipicolinate. 2,3,4,5-Tetrahydrodipicolinate + NADP+ + H2O <=> (2S,4S)-4-Hydroxy-2,3,4,5-tetrahydrodipicolinate + NADPH + H+ (R04199, EC 1.17.1.8). Catalysed by 4-hydroxy-tetrahydrodipicolinate reductase: HPPN120_02465.
  2,3,4,5-Tetrahydrodipicolinate <=> N-Succinyl-2-L-amino-6-oxoheptanedioate. Succinyl-CoA + 2,3,4,5-Tetrahydrodipicolinate + H2O <=> CoA + N-Succinyl-2-L-amino-6-oxoheptanedioate (R04365, EC 2.3.1.117). Catalysed by 2,3,4,5-tetrahydropyridine-2,6-dicarboxylate N-succinyltransferase: HPPN120_03100.
  2-Phenylacetamide <=> Phenylacetic acid. 2-Phenylacetamide + H2O <=> Phenylacetic acid + Ammonia (R02540, EC 3.5.1.4). Catalysed by amidase: amiE.
  Benzamide <=> Benzoate. Benzamide + H2O <=> Benzoate + Ammonia (R05590, EC 3.5.1.4). Catalysed by amidase: amiE.
  2,4-Diamino-6-nitrotoluene <=> 2,4-Diamino-6-hydroxylaminotoluene (R08034, EC 1.2.7.1). Catalysed by pyruvate ferredoxin oxidoreductase alpha subunit: porA; pyruvate ferredoxin oxidoreductase beta subunit: HPPN120_05395; pyruvate ferredoxin oxidoreductase delta subunit: porD; pyruvate ferredoxin oxidoreductase gamma subunit: HPPN120_05380.

[Modules complete in this genome]
  Pentose phosphate pathway, non-oxidative phase, fructose-6P => ribose-5P (M00007)
  Entner-Doudoroff pathway, glucose-6P => glyceraldehyde-3P + pyruvate (M00008)
  Phosphate acetyltransferase-acetate kinase pathway, acetyl-CoA => acetate (M00579)
